Pathway: Butanoate metabolism - Acinetobacter sp. LoGeW2-3
KEGG pathway acig00650
Organism: Acinetobacter sp. LoGeW2-3 (Prokaryotes > Bacteria > other Gammaproteobacteria > Acinetobacter)
Derived from the reference map by orthology, which does not show that the pathway is active here.
Only part of this genome's gene assignments is listed here.
Class: Metabolism > Carbohydrate metabolism

Reactions:
* Propan-2-ol <=> Acetone. Propan-2-ol + NAD+ <=> Acetone + NADH + H+ (R10703, EC 1.1.1.-). Catalysed by alcohol dehydrogenase: BS636_05420.
* Succinate <=> Fumarate. Quinone + Succinate <=> Hydroquinone + Fumarate (R02164, EC 1.3.5.1). Catalysed by succinate dehydrogenase iron-sulfur subunit: sdhB (BS636_00775); succinate dehydrogenase cytochrome b subunit: sdhC (BS636_00790); succinate dehydrogenase membrane anchor subunit: sdhD (BS636_00785).
* Butanal => Butanoyl-CoA. Butanal + CoA + NAD+ <=> Butanoyl-CoA + NADH + H+ (R01172, EC 1.2.1.10). Catalysed by acetaldehyde dehydrogenase: BS636_11015.
* Crotonoyl-CoA <=> (S)-3-Hydroxybutanoyl-CoA. (S)-3-Hydroxybutanoyl-CoA <=> Crotonoyl-CoA + H2O (R03026, EC 4.2.1.17). Catalysed by enoyl-CoA hydratase: BS636_15750; 3-hydroxyacyl-CoA dehydrogenase / enoyl-CoA hydratase / 3-hydroxybutyryl-CoA epimerase: BS636_08215; 3-hydroxyacyl-CoA dehydrogenase / enoyl-CoA hydratase / 3-hydroxybutyryl-CoA epimerase / enoyl-CoA isomerase: BS636_04225.
* (S)-3-Hydroxybutanoyl-CoA <=> Acetoacetyl-CoA. (S)-3-Hydroxybutanoyl-CoA + NAD+ <=> Acetoacetyl-CoA + NADH + H+ (R01975, EC 1.1.1.35). Catalysed by 3-hydroxyacyl-CoA dehydrogenase / enoyl-CoA hydratase / 3-hydroxybutyryl-CoA epimerase: BS636_08215; 3-hydroxyacyl-CoA dehydrogenase / enoyl-CoA hydratase / 3-hydroxybutyryl-CoA epimerase / enoyl-CoA isomerase: BS636_04225.
* (S)-3-Hydroxybutanoyl-CoA <=> (R)-3-Hydroxybutanoyl-CoA (R03276, EC 5.1.2.3). Catalysed by 3-hydroxyacyl-CoA dehydrogenase / enoyl-CoA hydratase / 3-hydroxybutyryl-CoA epimerase: BS636_08215; 3-hydroxyacyl-CoA dehydrogenase / enoyl-CoA hydratase / 3-hydroxybutyryl-CoA epimerase / enoyl-CoA isomerase: BS636_04225.
